One subsystem of AGORA2 Enterococcus faecalis B4568, a genome-scale metabolic model of Enterococcus faecalis B4568, version 2.01: 11 reactions and 12 genes.

1. adenylsuccinate lyase, EC 4.3.2.2
   N6-(1,2-Dicarboxyethyl)-AMP <=> AMP + Fumarate  (cytosol)
   Genes: SQK_RS15710

2. adenylosuccinate lyase, EC 4.3.2.2
   (S)-2-[5-Amino-1-(5-phospho-D-ribosyl)imidazole-4-carboxamido]succinate <=> 5-Amino-1-(5-Phospho-D-ribosyl)imidazole-4-carboxamide + Fumarate  (cytosol)
   Genes: SQK_RS15710

3. Phosphoribosylaminoimidazolecarboxamide Formyltransferase, EC 2.1.2.3
   10-Formyltetrahydrofolate + 5-Amino-1-(5-Phospho-D-ribosyl)imidazole-4-carboxamide <=> 5-Formamido-1-(5-phospho-D-ribosyl)imidazole-4-carboxamide + 5,6,7,8-Tetrahydrofolate  (cytosol)
   Genes: 1157407.3.1736_12.peg

4. IMP Cyclohydrolase, EC 2.1.2.3, 3.5.4.10
   H2O + IMP <=> 5-Formamido-1-(5-phospho-D-ribosyl)imidazole-4-carboxamide  (cytosol)
   Genes: 1157407.3.1736_12.peg

5. Glutamine Phosphoribosyldiphosphate Amidotransferase, EC 2.4.2.14
   L-glutamine + H2O + 5-Phospho-alpha-D-ribose 1-diphosphate => L-glutamate + Diphosphate + 5-Phospho-beta-D-ribosylamine  (cytosol)
   Genes: 1157407.3.1739.peg

6. phosphoribosylglycinamide synthetase, EC 6.3.4.13
   ATP + Glycine + 5-Phospho-beta-D-ribosylamine => ADP + N1-(5-Phospho-D-ribosyl)glycinamide + H+ + phosphate  (cytosol)
   Genes: 1157407.3.1735.peg

7. phosphoribosylglycinamide formyltransferase, irreversible, EC 2.1.2.2
   10-Formyltetrahydrofolate + N1-(5-Phospho-D-ribosyl)glycinamide => N2-Formyl-N1-(5-phospho-D-ribosyl)glycinamide + H+ + 5,6,7,8-Tetrahydrofolate  (cytosol)
   Genes: 1157407.3.1737_3.peg

8. Phosphoribosylformylglycinamidine Synthase, EC 6.3.5.3
   ATP + N2-Formyl-N1-(5-phospho-D-ribosyl)glycinamide + L-glutamine + H2O => ADP + 2-(Formamido)-N1-(5-phospho-D-ribosyl)acetamidine + L-glutamate + H+ + phosphate  (cytosol)
   Genes: 1157407.3.1740_5.peg or 1157407.3.1741_6.peg or 1157407.3.1742_7.peg

9. phosphoribosylaminoimidazole synthase, EC 6.3.3.1
   ATP + 2-(Formamido)-N1-(5-phospho-D-ribosyl)acetamidine => ADP + 5-amino-1-(5-phospho-D-ribosyl)imidazole + 2 H+ + phosphate  (cytosol)
   Genes: 1157407.3.1738_8.peg

10. Phosphoribosylaminoimidazole carboxylase, EC 4.1.1.21
   5-amino-1-(5-phospho-D-ribosyl)imidazole + ATP + Bicarbonate => 5-amino-1-(5-phospho-D-ribosyl)imidazole-4-carboxylate + ADP + H+ + phosphate  (cytosol)
   Genes: 1157407.3.1744_15.peg or 1157407.3.2233_15.peg

11. phosphoribosylaminoimidazolesuccinocarboxamide synthase, EC 6.3.2.6
   5-amino-1-(5-phospho-D-ribosyl)imidazole-4-carboxylate + L-aspartate + ATP => (S)-2-[5-Amino-1-(5-phospho-D-ribosyl)imidazole-4-carboxamido]succinate + ADP + H+ + phosphate  (cytosol)
   Genes: 1157407.3.1743_10.peg

Subsystem: Purine synthesis